De Novo Triacylglycerol Biosynthesis TG(10:0/a-17:0/a-17:0) (SMP0101494, PW102534)

Organism: Mus musculus
Category: Metabolic
Propagated by homology from PW032893

Description
A triglyceride (TG, triacylglycerol, TAG, or triacylglyceride) is an ester derived from glycerol and three fatty acids. Triglycerides are the main constituents of body fat in humans and other animals, as well as vegetable fat. They are also present in the blood to enable the bidirectional transference of adipose fat and blood glucose from the liver, and are a major component of human skin oils (Wikipedia). De novo biosynthesis of triglycerides is also known as the phosphatidic acid pathway, and it is mainly associated with the liver and adipose tissue. All membrane-localized enzymes are coloured dark green in the image. First, dihydroxyacetone phosphate (or glycerone phosphate) from glycolysis is used by the cytosolic enzyme glycerol-3-phosphate dehydrogenase [NAD(+)] to synthesize sn-glycerol 3-phosphate. Second, the mitochondrial outer membrane enzyme glycerol-3-phosphate acyltransferase esterifies an acyl-group to the sn-1 position of sn-glycerol 3-phosphate to form 1-acyl-sn-glycerol 3-phosphate (lysophosphatidic acid or LPA). The next three steps are localized to the endoplasmic reticulum membrane. The enzyme 1-acyl-sn-glycerol-3-phosphate acyltransferase converts LPA into phosphatidic acid (1,2-diacyl-sn-glycerol 3-phosphate) by esterifying an acyl-group to the sn-2 position of the glycerol backbone. Next, magnesium-dependent phosphatidate phosphatase catalyzes the conversion of phosphatidic acid into diacylglycerol. Last, the enzyme diacylglycerol O-acyltransferase synthesizes triacylglycerol from diacylglycerol and a fatty acyl-CoA.

Reactions and transport
1. NADH + Dihydroxyacetone phosphate + Hydrogen Ion => NAD + Glycerol 3-phosphate; catalysed by Glycerol-3-phosphate dehydrogenase [NAD(+)], cytoplasmic (Gpd1)
2. Decanoyl-CoA + Glycerol 3-phosphate => Coenzyme A + LPA(10:0/0:0); catalysed by Glycerol-3-phosphate acyltransferase 1, mitochondrial (Gpam)
3. Transport: LPA(10:0/0:0) [Mitochondrial Outer Membrane] => LPA(10:0/0:0) [Endoplasmic Reticulum Membrane]
4. Anteisoheptadecanoyl-CoA + LPA(10:0/0:0) => Coenzyme A + PA(10:0/a-17:0); catalysed by 1-acyl-sn-glycerol-3-phosphate acyltransferase beta (Agpat2)
5. PA(10:0/a-17:0) + Water => DG(10:0/a-17:0/0:0) + Phosphate; catalysed by Phosphatidate phosphatase LPIN1 (Lpin1)
6. Anteisoheptadecanoyl-CoA + DG(10:0/a-17:0/0:0) => Coenzyme A + TG(10:0/a-17:0/a-17:0); catalysed by Diacylglycerol O-acyltransferase 1 (Dgat1)

Linked pathways
Glycolysis via Dihydroxyacetone phosphate

Proteins
Diacylglycerol O-acyltransferase 1 (Dgat1, Q9Z2A7); Glycerol-3-phosphate acyltransferase 1, mitochondrial (Gpam, Q61586); Phosphatidate phosphatase LPIN1 (Lpin1, Q91ZP3); 1-acyl-sn-glycerol-3-phosphate acyltransferase beta (Agpat2, Q8K3K7); Glycerol-3-phosphate dehydrogenase [NAD(+)], cytoplasmic (Gpd1, P13707)

Metabolites
Anteisoheptadecanoyl-CoA; Coenzyme A; DG(10:0/a-17:0/0:0); Decanoyl-CoA; Dihydroxyacetone phosphate; Glycerol 3-phosphate; Hydrogen Ion; LPA(10:0/0:0); NAD; NADH; PA(10:0/a-17:0); Phosphate; TG(10:0/a-17:0/a-17:0); Water

References
PMID 8944226